Prevotella_SEED_model (itsamit/BovineGut): Transport
Organism: an organism or community that the file does not name
80 reactions and 38 genes.
The model file names no subsystems; reactions are grouped by the subsystem or pathway that their identifiers have in BiGG, VMH, KEGG or MetaCyc, so a group may be only a fragment of its pathway.

1. ADNt2r
   H+ [extracellular_0] + Adenosine [extracellular_0] <=> H+ [cytosol_0] + Adenosine [cytosol_0]
   Genes: fig|6666666.670881.peg.1127

2. Transport of dicarboxylates extracellular, EC 2.A.56.-.-
   H+ [extracellular_0] + Fumarate [extracellular_0] <=> H+ [cytosol_0] + Fumarate [cytosol_0]
   Genes: fig|6666666.670881.peg.1132

3. hydrogenase (ubiquinone-8: 2 protons), EC 1.18.99.1
   2 H+ [cytosol_0] + H2 [cytosol_0] + Ubiquinone-8 [cytosol_0] => 2 H+ [extracellular_0] + Ubiquinol-8 [cytosol_0]
   Genes: unknown genes and fig|6666666.670881.peg.1330 and unknown genes

4. Transport of succinate extracellular, EC 2.A.56.-.-
   Succinate [extracellular_0] + H+ [extracellular_0] <=> Succinate [cytosol_0] + H+ [cytosol_0]
   Genes: fig|6666666.670881.peg.1132

5. Lead (Pb+2) ABC transporter
   H2O [cytosol_0] + ATP [cytosol_0] + Pb [cytosol_0] => ADP [cytosol_0] + Phosphate [cytosol_0] + H+ [cytosol_0] + Pb [extracellular_0]
   Genes: fig|6666666.670881.peg.670 or fig|6666666.670881.peg.260

6. deoxyuridine transport in via proton symport
   H+ [extracellular_0] + Deoxyuridine [extracellular_0] <=> H+ [cytosol_0] + Deoxyuridine [cytosol_0]
   Genes: fig|6666666.670881.peg.1127

7. Na plus Proline L symporter
   L-Proline [extracellular_0] + Na+ [extracellular_0] <=> L-Proline [cytosol_0] + Na+ [cytosol_0]
   Genes: fig|6666666.670881.peg.1333

8. Cadmium translocating P type ATPase, EC 3.6.3.3, 3.6.3.46, 3.A.3.-.-
   H2O [cytosol_0] + ATP [cytosol_0] + Cd2+ [cytosol_0] <=> ADP [cytosol_0] + Phosphate [cytosol_0] + H+ [cytosol_0] + Cd2+ [extracellular_0]
   Genes: fig|6666666.670881.peg.260 or fig|6666666.670881.peg.670

9. INSt2r
   H+ [extracellular_0] + Inosine [extracellular_0] <=> H+ [cytosol_0] + Inosine [cytosol_0]
   Genes: fig|6666666.670881.peg.1127

10. H2Ot5
   H2O [cytosol_0] <=> H2O [extracellular_0]
   Genes: unknown gene

11. Transport of cytidine extracellular
   H+ [extracellular_0] + Cytidine [extracellular_0] <=> H+ [cytosol_0] + Cytidine [cytosol_0]
   Genes: fig|6666666.670881.peg.1127

12. Transport of thymidine extracellular
   H+ [extracellular_0] + Thymidine [extracellular_0] <=> H+ [cytosol_0] + Thymidine [cytosol_0]
   Genes: fig|6666666.670881.peg.1127

13. chromate transport out via proton antiport, EC 2.A.51.-.-
   H+ [extracellular_0] + chromate [cytosol_0] <=> H+ [cytosol_0] + chromate [extracellular_0]
   Genes: fig|6666666.670881.peg.2784 or fig|6666666.670881.peg.2785

14. Ammonia transport via diffusion
   NH3 [extracellular_0] <=> NH3 [cytosol_0]
   Genes: fig|6666666.670881.peg.2080

15. cytochrome oxidase bo3 (ubiquinol-8: 2.5 protons)
   0.5 O2 [cytosol_0] + 2.5 H+ [cytosol_0] + Ubiquinol-8 [cytosol_0] => H2O [cytosol_0] + 2.5 H+ [extracellular_0] + Ubiquinone-8 [cytosol_0]
   Genes: (fig|6666666.670881.peg.1330 and fig|6666666.670881.peg.1331) or unknown genes and fig|6666666.670881.peg.2549 and unknown gene)

16. Transport of deoxyadenosine extracellular
   H+ [extracellular_0] + Deoxyadenosine [extracellular_0] <=> H+ [cytosol_0] + Deoxyadenosine [cytosol_0]
   Genes: fig|6666666.670881.peg.1127 and unknown gene

17. Uridine permease
   H+ [extracellular_0] + Uridine [extracellular_0] <=> H+ [cytosol_0] + Uridine [cytosol_0]
   Genes: fig|6666666.670881.peg.1127

18. Transport of deoxycytidine extracellular
   H+ [extracellular_0] + Deoxycytidine [extracellular_0] <=> H+ [cytosol_0] + Deoxycytidine [cytosol_0]
   Genes: fig|6666666.670881.peg.1127

19. Galactitol transport via PEP:Pyr PTS
   Phosphoenolpyruvate [cytosol_0] + Dulcose [extracellular_0] <=> Pyruvate [cytosol_0] + Galactitol 1-phosphate [cytosol_0]
   Genes: unknown genes and fig|6666666.670881.peg.1360 and unknown gene

20. D-xylose transport in via proton symport
   H+ [extracellular_0] + Xylose [extracellular_0] <=> H+ [cytosol_0] + Xylose [cytosol_0]
   Genes: fig|6666666.670881.peg.2719 or (unknown gene and fig|6666666.670881.peg.1709)

21. Aspartate-H+ symport
   L-Aspartate [extracellular_0] + H+ [extracellular_0] <=> L-Aspartate [cytosol_0] + H+ [cytosol_0]
   Genes: unknown gene and fig|6666666.670881.peg.1132

22. deoxyguanosine transport in via proton symport
   H+ [extracellular_0] + Deoxyguanosine [extracellular_0] <=> H+ [cytosol_0] + Deoxyguanosine [cytosol_0]
   Genes: fig|6666666.670881.peg.1127

23. D glucuronate transport via proton symport reversible, EC 2.A.1.14.-
   H+ [extracellular_0] + Glucuronate [extracellular_0] <=> H+ [cytosol_0] + Glucuronate [cytosol_0]
   Genes: fig|6666666.670881.peg.1358

24. NADH dehydrogenase (ubiquinone-8 & 3.5 protons), EC 1.6.5.3
   NADH [cytosol_0] + 4.5 H+ [cytosol_0] + Ubiquinone-8 [cytosol_0] <=> NAD [cytosol_0] + 3.5 H+ [extracellular_0] + Ubiquinol-8 [cytosol_0]
   Genes: fig|6666666.670881.peg.1810 and fig|6666666.670881.peg.1804 and fig|6666666.670881.peg.1808 and fig|6666666.670881.peg.1809 and fig|6666666.670881.peg.1802 and fig|6666666.670881.peg.1811 and fig|6666666.670881.peg.1807 and fig|6666666.670881.peg.1806 and unknown gene and fig|6666666.670881.peg.1803 and unknown gene and fig|6666666.670881.peg.1809 and fig|6666666.670881.peg.1805 and unknown gene

25. L-asparagine transport in via proton symport
   H+ [extracellular_0] + L-Asparagine [extracellular_0] <=> H+ [cytosol_0] + L-Asparagine [cytosol_0]
   Genes: fig|6666666.670881.peg.1132

26. deoxyinosine transport in via proton symport
   H+ [extracellular_0] + Deoxyinosine [extracellular_0] <=> H+ [cytosol_0] + Deoxyinosine [cytosol_0]
   Genes: fig|6666666.670881.peg.1127

27. D galacturonate transport via proton symport reversible, EC 2.A.1.14.-
   H+ [extracellular_0] + D-Galacturonate [extracellular_0] <=> H+ [cytosol_0] + D-Galacturonate [cytosol_0]
   Genes: fig|6666666.670881.peg.1358

28. D-galactose transport in via proton symport
   H+ [extracellular_0] + Galactose [extracellular_0] <=> H+ [cytosol_0] + Galactose [cytosol_0]
   Genes: fig|6666666.670881.peg.2163

29. Mg2 plus importing ATPase, EC 3.6.3.2, 7.2.2.m
   H2O [cytosol_0] + ATP [cytosol_0] + Mg [extracellular_0] <=> ADP [cytosol_0] + Phosphate [cytosol_0] + H+ [cytosol_0] + Mg [cytosol_0]
   Genes: unknown gene

30. L-lactate reversible transport via proton symport
   H+ [extracellular_0] + L-Lactate [extracellular_0] <=> H+ [cytosol_0] + L-Lactate [cytosol_0]
   Genes: fig|6666666.670881.peg.1689

31. ATP phosphohydrolase ferric ion transporting, EC 3.6.3.30, 7.2.2.e
   H2O [cytosol_0] + ATP [cytosol_0] + fe3 [extracellular_0] => ADP [cytosol_0] + Phosphate [cytosol_0] + H+ [cytosol_0] + fe3 [cytosol_0]
   Genes: unknown gene

32. Proton sodium antiport
   H+ [cytosol_0] + Na+ [extracellular_0] <=> H+ [extracellular_0] + Na+ [cytosol_0]
   Genes: fig|6666666.670881.peg.48 or (fig|6666666.670881.peg.48 and unknown gene)

33. Guanosine ion-coupled transport
   H+ [extracellular_0] + Guanosine [extracellular_0] <=> H+ [cytosol_0] + Guanosine [cytosol_0]
   Genes: fig|6666666.670881.peg.1127

34. chlorideion transport out via diffusion
   Cl- [cytosol_0] <=> Cl- [extracellular_0]
   Genes: fig|6666666.670881.peg.231

35. Mercury (Hg+2) ABC transporter
   H2O [cytosol_0] + ATP [cytosol_0] + Hg2+ [cytosol_0] <=> ADP [cytosol_0] + Phosphate [cytosol_0] + H+ [cytosol_0] + Hg2+ [extracellular_0]
   Genes: fig|6666666.670881.peg.670 or fig|6666666.670881.peg.260

36. phosphate transport inout via three Na plus symporter, EC 2.A.58.-.-
   Phosphate [extracellular_0] + 3 Na+ [extracellular_0] <=> Phosphate [cytosol_0] + 3 Na+ [cytosol_0]
   Genes: fig|6666666.670881.peg.2604 or fig|6666666.670881.peg.1309

37. cytochrome oxidase bd (menaquinol-8: 2 protons)
   0.5 O2 [cytosol_0] + 2 H+ [cytosol_0] + Menaquinol 8 [cytosol_0] => H2O [cytosol_0] + 2 H+ [extracellular_0] + Menaquinone 8 [cytosol_0]
   Genes: fig|6666666.670881.peg.1330 or fig|6666666.670881.peg.1331 or fig|6666666.670881.peg.2549

38. Hypoxanthine ion-coupled transport
   H+ [extracellular_0] + HYXN [extracellular_0] <=> H+ [cytosol_0] + HYXN [cytosol_0]
   Genes: fig|6666666.670881.peg.885 or fig|6666666.670881.peg.2484

39. sulfate transport in via proton symport, EC 2.A.53.-.-
   Sulfate [extracellular_0] + H+ [extracellular_0] <=> Sulfate [cytosol_0] + H+ [cytosol_0]
   Genes: fig|6666666.670881.peg.2517 or fig|6666666.670881.peg.1744

40. O2 transport via diffusion
   O2 [extracellular_0] <=> O2 [cytosol_0]
   Genes: unknown gene

41. Uracil permease, EC 2.A.40.-.-
   H+ [extracellular_0] + Uracil [extracellular_0] <=> H+ [cytosol_0] + Uracil [cytosol_0]
   Genes: fig|6666666.670881.peg.716

42. Potassium uptake, EC 1.A.1.-.-
   K+ [extracellular_0] <=> K+ [cytosol_0]
   Genes: fig|6666666.670881.peg.1714

43. Maltose permease MAL31, EC 2.A.56.-.-
   H+ [extracellular_0] + L-Malate [extracellular_0] <=> H+ [cytosol_0] + L-Malate [cytosol_0]
   Genes: fig|6666666.670881.peg.1132

44. L lysine transport out via proton antiport reversible
   L-Lysine [cytosol_0] + H+ [extracellular_0] <=> L-Lysine [extracellular_0] + H+ [cytosol_0]
   Genes: fig|6666666.670881.peg.237

45. CO2 transporter via diffusion
   CO2 [extracellular_0] <=> CO2 [cytosol_0]
   Genes: unknown gene

46. cobalt transport in/out via permease (no H+)
   Co2+ [extracellular_0] <=> Co2+ [cytosol_0]
   Genes: unknown gene

47. ZN2t4
   K+ [cytosol_0] + Zn2+ [extracellular_0] + H+ [cytosol_0] <=> H+ [extracellular_0] + Zn2+ [cytosol_0] + K+ [extracellular_0]
   Genes: unknown gene

48. manganese transport in via proton symport, EC 2.A.55.-.-
   Mn2+ [extracellular_0] + H+ [extracellular_0] <=> Mn2+ [cytosol_0] + H+ [cytosol_0]
   Genes: unknown gene

49. oxidized glutathione irreversible uniport
   Oxidized glutathione [extracellular_0] => Oxidized glutathione [cytosol_0]
   Genes: unknown gene

50. PHEt6, EC 2.A.3.1.-
   L-Phenylalanine [extracellular_0] + H+ [extracellular_0] => H+ [cytosol_0] + L-Phenylalanine [cytosol_0]
   Genes: unknown gene

51. Octadecanoate transport via proton symport
   ocdca [extracellular_0] + H+ [extracellular_0] => ocdca [cytosol_0] + H+ [cytosol_0]
   Genes: unknown gene

52. nonpolar amino acid transporting ATPase, EC 3.6.3.22
   H2O [cytosol_0] + L-Methionine [extracellular_0] + ATP [cytosol_0] => Phosphate [cytosol_0] + L-Methionine [cytosol_0] + ADP [cytosol_0] + H+ [cytosol_0]
   Genes: unknown gene

53. Menaquinone transport
   Menaquinone 7 [extracellular_0] => Menaquinone 7 [cytosol_0]
   Genes: unknown gene

54. Tetradecanoate transport via proton symport
   Myristic acid [extracellular_0] + H+ [extracellular_0] => H+ [cytosol_0] + Myristic acid [cytosol_0]
   Genes: unknown gene

55. ATP phosphohydrolase polar amino acid importing, EC 3.6.3.21, 3.A.1.3.-
   H2O [cytosol_0] + ATP [cytosol_0] + L-Arginine [extracellular_0] => L-Arginine [cytosol_0] + Phosphate [cytosol_0] + ADP [cytosol_0] + H+ [cytosol_0]
   Genes: unknown gene

56. calcium transport in/out via proton antiporter, EC 2.A.19.-.-
   H+ [cytosol_0] + Ca2+ [extracellular_0] <=> Ca2+ [cytosol_0] + H+ [extracellular_0]
   Genes: unknown gene

57. putrescine transport via ABC system, EC 3.6.3.31
   ATP [cytosol_0] + Putrescine [extracellular_0] + H2O [cytosol_0] => Putrescine [cytosol_0] + Phosphate [cytosol_0] + H+ [cytosol_0] + ADP [cytosol_0]
   Genes: unknown gene

58. thiosulfate transport via ABC system, EC 3.6.3.25, 7.3.2.d
   ATP [cytosol_0] + H2O [cytosol_0] + H2S2O3 [extracellular_0] => H+ [cytosol_0] + ADP [cytosol_0] + Phosphate [cytosol_0] + H2S2O3 [cytosol_0]
   Genes: unknown gene Closed in the default model.

59. TYRt6, EC 2.A.3.1.-
   H+ [extracellular_0] + L-Tyrosine [extracellular_0] => H+ [cytosol_0] + L-Tyrosine [cytosol_0]
   Genes: unknown gene

60. nonpolar amino acid transporting ATPase, EC 3.6.3.22
   ATP [cytosol_0] + L-Isoleucine [extracellular_0] + H2O [cytosol_0] => ADP [cytosol_0] + H+ [cytosol_0] + Phosphate [cytosol_0] + L-Isoleucine [cytosol_0]
   Genes: unknown gene

61. folate transport via proton simport
   Folate [extracellular_0] + H+ [extracellular_0] <=> H+ [cytosol_0] + Folate [cytosol_0]
   Genes: unknown gene

62. Trimetaphosphate transport in via proton symport
   Thiamine phosphate [extracellular_0] + H+ [extracellular_0] => H+ [cytosol_0] + Thiamine phosphate [cytosol_0]
   Genes: unknown gene

63. 4-Hydroxybenzoate transport via proton symport
   4-Hydroxybenzoate [extracellular_0] + H+ [extracellular_0] => 4-Hydroxybenzoate [cytosol_0] + H+ [cytosol_0]
   Genes: unknown gene

64. riboflavin transport in via proton symport
   Riboflavin [extracellular_0] + H+ [extracellular_0] => H+ [cytosol_0] + Riboflavin [cytosol_0]
   Genes: unknown gene

65. spermidine transport via ABC system, EC 3.6.3.31
   Spermidine [extracellular_0] + ATP [cytosol_0] + H2O [cytosol_0] => H+ [cytosol_0] + ADP [cytosol_0] + Phosphate [cytosol_0] + Spermidine [cytosol_0]
   Genes: unknown gene Closed in the default model.

66. Nitrogen exchange, diffusion
   N2 [extracellular_0] <=> N2 [cytosol_0]
   Genes: unknown gene

67. Heme transport via ABC system
   ATP [cytosol_0] + Heme [extracellular_0] + H2O [cytosol_0] => Phosphate [cytosol_0] + H+ [cytosol_0] + ADP [cytosol_0] + Heme [cytosol_0]
   Genes: unknown gene

68. transport of 4-hydroxybenzyl alcohol [extraorganism-cytosol](passive)
   4-Hydroxy-benzylalcohol [cytosol_0] => 4-Hydroxy-benzylalcohol [extracellular_0]
   Genes: unknown gene

69. EX Biomass
   Biomass [cytosol_0] => Biomass [extracellular_0]

70. Pectin transport in via proton symport
   Pectin [extracellular_0] + H+ [extracellular_0] => Pectin [cytosol_0] + H+ [cytosol_0]

71. Glycoaldehydye reversible transport
   Glycolaldehyde [cytosol_0] <=> Glycolaldehyde [extracellular_0]

72. acetate reversible transport via proton symport, EC 2.A.1.13.-
   Acetate [cytosol_0] + H+ [cytosol_0] <=> Acetate [extracellular_0] + H+ [extracellular_0]

73. propionate transport in via proton symport, EC 2.A.20.-.-
   Propionate [cytosol_0] + H+ [cytosol_0] <=> Propionate [extracellular_0] + H+ [extracellular_0]

74. rxn_ACP_TRANS_2
   ACP [extracellular_0] => ACP [cytosol_0]

75. cpd00047 c0 TRANSPORTER
   Formate [extracellular_0] <=> Formate [cytosol_0]

76. cpd00239 c0 TRANSPORTER
   H2S [extracellular_0] <=> H2S [cytosol_0]

77. cpd11746 c0 TRANSPORTER
   Cellulose [extracellular_0] => Cellulose [cytosol_0] Closed in the default model.

78. Cellobiose Transporter 2
   CELB [extracellular_0] => CELB [cytosol_0] Closed in the default model.

79. Copper transport via ABC system
   H2O [cytosol_0] + ATP [cytosol_0] + Cu2+ [extracellular_0] => ADP [cytosol_0] + Phosphate [cytosol_0] + Cu2+ [cytosol_0] + H+ [cytosol_0]
   Genes: fig|6666666.670881.peg.670 or fig|6666666.670881.peg.260

80. Copper transporting ATPase, EC 3.6.3.-, 3.6.3.4, 3.A.3.-.-
   H2O [cytosol_0] + ATP [cytosol_0] + Cu2+ [cytosol_0] => ADP [cytosol_0] + Phosphate [cytosol_0] + Cu2+ [extracellular_0] + H+ [cytosol_0]
   Genes: fig|6666666.670881.peg.670 or fig|6666666.670881.peg.260